One subsystem of Pseudomonas_aeruginosa_BLD14_SEED_model (liaochen1988/Source_code_for_Pseudomonas_Metabolomics_Paper), a genome-scale metabolic model of Pseudomonas aeruginosa: 5 reactions and 6 genes.
The model file names no subsystems; reactions are grouped by the subsystem or pathway that their identifiers have in BiGG, VMH, KEGG or MetaCyc, so a group may be only a fragment of its pathway.

1. ATP:D-ribulose-5-phosphate 1-phosphotransferase, EC 2.7.1.19
   ATP + D-Ribulose5-phosphate <-> ADP + H+ + D-Ribulose 1,5-bisphosphate  (cytosol_0)
   Genes: fig|287.6640.peg.3661

2. Sedoheptulose 1,7-bisphosphate D-glyceraldehyde-3-phosphate-lyase, EC 4.1.2.-, 4.1.2.13
   Sedoheptulose 1,7-bisphosphate <-> Glycerone-phosphate + D-Erythrose4-phosphate  (cytosol_0)
   Genes: fig|287.6640.peg.627

3. D Fructose 6 phosphate D glyceraldehyde 3 phosphate glycolaldehyde transferase, EC 2.2.1.1
   D-fructose-6-phosphate + Glyceraldehyde3-phosphate <-> D-Xylulose5-phosphate + D-Erythrose4-phosphate  (cytosol_0)
   Genes: fig|287.6640.peg.620

4. Sedoheptulose 1,7-bisphosphate 1-phosphohydrolase, EC 3.1.3.11, 3.1.3.37
   H2O + Sedoheptulose 1,7-bisphosphate -> Phosphate + Sedoheptulose7-phosphate  (cytosol_0)
   Genes: fig|287.6640.peg.6

5. D fructose 6 phosphate D erythrose 4 phosphate lyase adding phosphate acetyl phosphate forming, EC 4.1.2.22
   Phosphate + D-fructose-6-phosphate -> H2O + Acetylphosphate + D-Erythrose4-phosphate  (cytosol_0)
   Genes: fig|287.6640.peg.2363 or fig|287.6640.peg.1468

Subsystem: Carbon fixation in photosynthetic organisms